Pathway: Biosynthesis of secondary metabolites - Methanosarcina sp. WWM596 (part 1 of 2)
KEGG pathway meq01110
Organism: Methanosarcina sp. WWM596 (Prokaryotes > Archaea > Methanobacteriota > Methanosarcina)
Derived from the reference map by orthology, which does not show that the pathway is active here.
Class: Pathway map

Valine/isoleucine biosynthesis, pyruvate => valine / 2-oxobutanoate => isoleucine (module M00019, complete in this genome)
Step 1: Pyruvate <=> (S)-2-Acetolactate. (S)-2-Acetolactate + CO2 <=> 2 Pyruvate (R00226, EC 2.2.1.6). Catalysed by acetolactate synthase I/II/III large subunit: MSWHS_0861, MSWHS_2788; acetolactate synthase I/III small subunit: MSWHS_0862.
Step 2: (S)-2-Acetolactate <=> 3-Hydroxy-3-methyl-2-oxobutanoic acid (R05071, EC 1.1.1.86). Catalysed by ketol-acid reductoisomerase: MSWHS_0863.
Step 3: 3-Hydroxy-3-methyl-2-oxobutanoic acid <=> (R)-2,3-Dihydroxy-3-methylbutanoate. (R)-2,3-Dihydroxy-3-methylbutanoate + NADP+ <=> 3-Hydroxy-3-methyl-2-oxobutanoic acid + NADPH + H+ (R04440, EC 1.1.1.86). Catalysed by ketol-acid reductoisomerase: MSWHS_0863.
  Alternative to steps 2-3: (S)-2-Acetolactate => (R)-2,3-Dihydroxy-3-methylbutanoate. (R)-2,3-Dihydroxy-3-methylbutanoate + NADP+ <=> (S)-2-Acetolactate + NADPH + H+ (R04439, EC 1.1.1.86). Catalysed by ketol-acid reductoisomerase: MSWHS_0863.
Step 4: (R)-2,3-Dihydroxy-3-methylbutanoate <=> 3-Methyl-2-oxobutanoic acid. (R)-2,3-Dihydroxy-3-methylbutanoate <=> 3-Methyl-2-oxobutanoic acid + H2O (R04441, EC 4.2.1.9). Catalysed by dihydroxy-acid dehydratase: MSWHS_1240.
Step 5: 3-Methyl-2-oxobutanoic acid <=> L-Valine. L-Valine + 2-Oxoglutarate <=> 3-Methyl-2-oxobutanoic acid + L-Glutamate (R01214, EC 2.6.1.42). Catalysed by branched-chain amino acid aminotransferase: MSWHS_2050.
Step 6: New starting compound: 2-Oxobutanoate <=> (S)-2-Aceto-2-hydroxybutanoate. Pyruvate + 2-Oxobutanoate <=> (S)-2-Aceto-2-hydroxybutanoate + CO2 (R08648, EC 2.2.1.6). Catalysed by acetolactate synthase I/II/III large subunit: MSWHS_0861, MSWHS_2788; acetolactate synthase I/III small subunit: MSWHS_0862.
Step 7: (S)-2-Aceto-2-hydroxybutanoate <=> (R)-3-Hydroxy-3-methyl-2-oxopentanoate (R05069, EC 1.1.1.86). Catalysed by ketol-acid reductoisomerase: MSWHS_0863.
Step 8: (R)-3-Hydroxy-3-methyl-2-oxopentanoate <=> (R)-2,3-Dihydroxy-3-methylpentanoate. (R)-2,3-Dihydroxy-3-methylpentanoate + NADP+ <=> (R)-3-Hydroxy-3-methyl-2-oxopentanoate + NADPH + H+ (R05068, EC 1.1.1.86). Catalysed by ketol-acid reductoisomerase: MSWHS_0863.
Step 9: (R)-2,3-Dihydroxy-3-methylpentanoate <=> (S)-3-Methyl-2-oxopentanoic acid. (R)-2,3-Dihydroxy-3-methylpentanoate <=> (S)-3-Methyl-2-oxopentanoic acid + H2O (R05070, EC 4.2.1.9). Catalysed by dihydroxy-acid dehydratase: MSWHS_1240.
Step 10: (S)-3-Methyl-2-oxopentanoic acid <=> L-Isoleucine. L-Isoleucine + 2-Oxoglutarate <=> (S)-3-Methyl-2-oxopentanoic acid + L-Glutamate (R02199, EC 2.6.1.42). Catalysed by branched-chain amino acid aminotransferase: MSWHS_2050.

C5 isoprenoid biosynthesis, mevalonate pathway, archaea (module M00849, complete in this genome)
Step 1: Acetyl-CoA <=> Acetoacetyl-CoA. 2 Acetyl-CoA <=> CoA + Acetoacetyl-CoA (R00238, EC 2.3.1.9). Catalysed by acetyl-CoA C-acetyltransferase: MSWHS_0365.
Step 2: Acetoacetyl-CoA + Acetyl-CoA <=> (S)-3-Hydroxy-3-methylglutaryl-CoA. (S)-3-Hydroxy-3-methylglutaryl-CoA + CoA <=> Acetyl-CoA + H2O + Acetoacetyl-CoA (R01978, EC 2.3.3.10). Catalysed by hydroxymethylglutaryl-CoA synthase: MSWHS_0366.
Step 3: (S)-3-Hydroxy-3-methylglutaryl-CoA <=> (R)-Mevalonate. (R)-Mevalonate + CoA + 2 NADP+ <=> (S)-3-Hydroxy-3-methylglutaryl-CoA + 2 NADPH + 2 H+ (R02082, EC 1.1.1.34). Catalysed by hydroxymethylglutaryl-CoA reductase (NADPH): MSWHS_1039.
Step 4: (R)-Mevalonate <=> (R)-5-Phosphomevalonate. ATP + (R)-Mevalonate <=> ADP + (R)-5-Phosphomevalonate (R02245, EC 2.7.1.36). Catalysed by mevalonate kinase: MSWHS_2304.
Step 5: (R)-5-Phosphomevalonate <=> trans-Anhydromevalonate 5-phosphate. (R)-5-Phosphomevalonate <=> trans-Anhydromevalonate 5-phosphate + H2O (R12894, EC 4.2.1.182). Catalysed by phosphomecalonate degydratase small subunit: MSWHS_0170; phosphomecalonate degydratase large subunit: MSWHS_0171.
Step 6: trans-Anhydromevalonate 5-phosphate <=> Isopentenyl phosphate. trans-Anhydromevalonate 5-phosphate <=> Isopentenyl phosphate + CO2 (R12895, EC 4.1.1.126). Catalysed by flavin prenyltransferase: MSWHS_0472; anhydromevalonate phosphate decarboxylase: MSWHS_0172.
Step 7: From the product of step 3: (R)-Mevalonate <=> (R)-Mevalonate 3-phosphate. Reaction R10779. No gene is listed for this step.
Step 8: (R)-Mevalonate 3-phosphate <=> (R)-Mevalonate 3,5-bisphosphate. Reaction R10780. No gene is listed for this step.
Step 9: (R)-Mevalonate 3,5-bisphosphate <=> Isopentenyl phosphate. Reaction R10781. No gene is listed for this step.
Step 10: Isopentenyl phosphate <=> Isopentenyl diphosphate. ATP + Isopentenyl phosphate <=> ADP + Isopentenyl diphosphate (R10093, EC 2.7.4.26). Catalysed by isopentenyl phosphate kinase: MSWHS_2303.
Step 11: Isopentenyl diphosphate <=> Dimethylallyl diphosphate (R01123, EC 5.3.3.2). Catalysed by isopentenyl-diphosphate Delta-isomerase: MSWHS_2302.

Tryptophan biosynthesis, chorismate => tryptophan (module M00023, complete in this genome)
Step 1: Chorismate <=> Anthranilate. Chorismate + Ammonia <=> Anthranilate + Pyruvate + H2O (R00985, EC 4.1.3.27). Catalysed by anthranilate synthase component I: MSWHS_1878; anthranilate synthase component II: MSWHS_1879. Alternatively: Chorismate + L-Glutamine <=> Anthranilate + Pyruvate + L-Glutamate (R00986, EC 4.1.3.27). Catalysed by anthranilate synthase component I: MSWHS_1878; anthranilate synthase component II: MSWHS_1879.
Step 2: Anthranilate <=> N-(5-Phospho-D-ribosyl)anthranilate. N-(5-Phospho-D-ribosyl)anthranilate + Diphosphate <=> Anthranilate + 5-Phospho-alpha-D-ribose 1-diphosphate (R01073, EC 2.4.2.18). Catalysed by anthranilate phosphoribosyltransferase: MSWHS_1876.
Step 3: N-(5-Phospho-D-ribosyl)anthranilate <=> 1-(2-Carboxyphenylamino)-1-deoxy-D-ribulose 5-phosphate (R03509, EC 5.3.1.24). Catalysed by phosphoribosylanthranilate isomerase: MSWHS_1877.
Step 4: 1-(2-Carboxyphenylamino)-1-deoxy-D-ribulose 5-phosphate <=> Indoleglycerol phosphate. 1-(2-Carboxyphenylamino)-1-deoxy-D-ribulose 5-phosphate <=> Indoleglycerol phosphate + CO2 + H2O (R03508, EC 4.1.1.48). Catalysed by indole-3-glycerol phosphate synthase: MSWHS_1873.
Step 5: Indoleglycerol phosphate <=> L-Tryptophan. L-Serine + Indoleglycerol phosphate <=> L-Tryptophan + D-Glyceraldehyde 3-phosphate + H2O (R02722, EC 4.2.1.20). Catalysed by tryptophan synthase alpha chain: MSWHS_1875; tryptophan synthase beta chain: MSWHS_1874; tryptophan synthase beta chain: MSWHS_0636.

Leucine biosynthesis, 2-oxoisovalerate => 2-oxoisocaproate (module M00432, complete in this genome)
Step 1: 3-Methyl-2-oxobutanoic acid + Acetyl-CoA <=> alpha-Isopropylmalate. alpha-Isopropylmalate + CoA <=> Acetyl-CoA + 3-Methyl-2-oxobutanoic acid + H2O (R01213, EC 2.3.3.13). Catalysed by 2-isopropylmalate synthase: MSWHS_0034.
Step 2: alpha-Isopropylmalate <=> (2R,3S)-3-Isopropylmalate. alpha-Isopropylmalate <=> 2-Isopropylmaleate + H2O (R03968, EC 4.2.1.33). Catalysed by 3-isopropylmalate/(R)-2-methylmalate dehydratase large subunit: MSWHS_2944; 3-isopropylmalate/(R)-2-methylmalate dehydratase small subunit: MSWHS_0137. Then: (2R,3S)-3-Isopropylmalate <=> 2-Isopropylmaleate + H2O (R04001, EC 4.2.1.33). Catalysed by 3-isopropylmalate/(R)-2-methylmalate dehydratase large subunit: MSWHS_2944; 3-isopropylmalate/(R)-2-methylmalate dehydratase small subunit: MSWHS_0137.
Step 3: (2R,3S)-3-Isopropylmalate => 4-Methyl-2-oxopentanoate. (2R,3S)-3-Isopropylmalate + NAD+ <=> (2S)-2-Isopropyl-3-oxosuccinate + NADH + H+ (R04426, EC 1.1.1.85). Catalysed by 3-isopropylmalate dehydrogenase: MSWHS_0136. Then: 4-Methyl-2-oxopentanoate + CO2 <=> (2S)-2-Isopropyl-3-oxosuccinate (R01652). Non-enzymatic.

C10-C20 isoprenoid biosynthesis, bacteria (module M00364, complete in this genome)
Step 1: Dimethylallyl diphosphate + Isopentenyl diphosphate <=> Geranyl diphosphate. Dimethylallyl diphosphate + Isopentenyl diphosphate <=> Diphosphate + Geranyl diphosphate (R01658, EC 2.5.1.1). Catalysed by geranylgeranyl diphosphate synthase, type I: MSWHS_2299.
Step 2: Geranyl diphosphate + Isopentenyl diphosphate <=> trans,trans-Farnesyl diphosphate. Geranyl diphosphate + Isopentenyl diphosphate <=> Diphosphate + trans,trans-Farnesyl diphosphate (R02003, EC 2.5.1.10). Catalysed by geranylgeranyl diphosphate synthase, type I: MSWHS_2299.
Step 3: trans,trans-Farnesyl diphosphate + Isopentenyl diphosphate <=> Geranylgeranyl diphosphate. trans,trans-Farnesyl diphosphate + Isopentenyl diphosphate <=> Diphosphate + Geranylgeranyl diphosphate (R02061, EC 2.5.1.29). Catalysed by geranylgeranyl diphosphate synthase, type I: MSWHS_2299.

Heme biosynthesis, archaea, siroheme => heme (module M00847, complete in this genome)
Step 1: Siroheme <=> 12,18-Didecarboxysiroheme. Siroheme <=> 12,18-Didecarboxysiroheme + 2 CO2 (R12000, EC 4.1.1.111). Catalysed by siroheme decarboxylase: MSWHS_2326, MSWHS_2327.
Step 2: 12,18-Didecarboxysiroheme <=> Fe-coproporphyrin III (R12001). Catalysed by Fe-coproporphyrin III synthase: MSWHS_2945.
Step 3: Fe-coproporphyrin III <=> Heme. Fe-coproporphyrin III + 2 S-Adenosyl-L-methionine <=> Heme + 2 CO2 + 2 5'-Deoxyadenosine + 2 L-Methionine (R12002, EC 1.3.98.6). Catalysed by AdoMet-dependent heme synthase: MSWHS_2328.

Histidine biosynthesis, PRPP => histidine (module M00026, partly present)
Step 1: 5-Phospho-alpha-D-ribose 1-diphosphate <=> 1-(5-Phospho-D-ribosyl)-ATP. 1-(5-Phospho-D-ribosyl)-ATP + Diphosphate <=> ATP + 5-Phospho-alpha-D-ribose 1-diphosphate (R01071, EC 2.4.2.17). Catalysed by ATP phosphoribosyltransferase: MSWHS_0152.
Step 2: 1-(5-Phospho-D-ribosyl)-ATP <=> Phosphoribosyl-AMP. 1-(5-Phospho-D-ribosyl)-ATP + H2O <=> Phosphoribosyl-AMP + Diphosphate (R04035, EC 3.6.1.31). Catalysed by phosphoribosyl-ATP pyrophosphohydrolase: MSWHS_2943.
Step 3: Phosphoribosyl-AMP <=> 5-(5-Phospho-D-ribosylaminoformimino)-1-(5-phosphoribosyl)-imidazole-4-carboxamide. Phosphoribosyl-AMP + H2O <=> 5-(5-Phospho-D-ribosylaminoformimino)-1-(5-phosphoribosyl)-imidazole-4-carboxamide (R04037, EC 3.5.4.19). Catalysed by phosphoribosyl-AMP cyclohydrolase: MSWHS_2516.
Step 4: 5-(5-Phospho-D-ribosylaminoformimino)-1-(5-phosphoribosyl)-imidazole-4-carboxamide <=> N-(5'-Phospho-D-1'-ribulosylformimino)-5-amino-1-(5''-phospho-D-ribosyl)-4-imidazolecarboxamide (R04640, EC 5.3.1.16). Catalysed by phosphoribosylformimino-5-aminoimidazole carboxamide ribotide isomerase: MSWHS_0153, MSWHS_0498.
Step 5: N-(5'-Phospho-D-1'-ribulosylformimino)-5-amino-1-(5''-phospho-D-ribosyl)-4-imidazolecarboxamide <=> D-erythro-1-(Imidazol-4-yl)glycerol 3-phosphate. N-(5'-Phospho-D-1'-ribulosylformimino)-5-amino-1-(5''-phospho-D-ribosyl)-4-imidazolecarboxamide + L-Glutamine <=> D-erythro-1-(Imidazol-4-yl)glycerol 3-phosphate + 1-(5'-Phosphoribosyl)-5-amino-4-imidazolecarboxamide + L-Glutamate (R04558, EC 4.3.2.10). Catalysed by imidazole glycerol-phosphate synthase subunit HisF: MSWHS_2372; imidazole glycerol-phosphate synthase subunit HisH: MSWHS_2522.
Step 6: D-erythro-1-(Imidazol-4-yl)glycerol 3-phosphate <=> 3-(Imidazol-4-yl)-2-oxopropyl phosphate. D-erythro-1-(Imidazol-4-yl)glycerol 3-phosphate <=> 3-(Imidazol-4-yl)-2-oxopropyl phosphate + H2O (R03457, EC 4.2.1.19). Catalysed by imidazoleglycerol-phosphate dehydratase: MSWHS_0154.
Step 7: 3-(Imidazol-4-yl)-2-oxopropyl phosphate <=> L-Histidinol phosphate. L-Histidinol phosphate + 2-Oxoglutarate <=> 3-(Imidazol-4-yl)-2-oxopropyl phosphate + L-Glutamate (R03243, EC 2.6.1.9). Catalysed by histidinol-phosphate aminotransferase: MSWHS_3313.
Step 8: L-Histidinol phosphate <=> L-Histidinol. Reaction R03013. No gene is listed for this step.
Step 9: L-Histidinol <=> L-Histidinal. L-Histidinol + NAD+ <=> L-Histidinal + NADH + H+ (R03012, EC 1.1.1.23). Catalysed by histidinol dehydrogenase: MSWHS_0639.
Step 10: L-Histidinal <=> L-Histidine. L-Histidinal + H2O + NAD+ <=> L-Histidine + NADH + H+ (R01163, EC 1.1.1.23). Catalysed by histidinol dehydrogenase: MSWHS_0639.

Lysine biosynthesis, DAP aminotransferase pathway, aspartate => lysine (module M00527, partly present)
Step 1: L-Aspartate <=> 4-Phospho-L-aspartate. ATP + L-Aspartate <=> ADP + 4-Phospho-L-aspartate (R00480, EC 2.7.2.4). Catalysed by aspartate kinase: MSWHS_3299.
Step 2: 4-Phospho-L-aspartate <=> L-Aspartate 4-semialdehyde. L-Aspartate 4-semialdehyde + Orthophosphate + NADP+ <=> 4-Phospho-L-aspartate + NADPH + H+ (R02291, EC 1.2.1.11). Catalysed by aspartate-semialdehyde dehydrogenase: MSWHS_0292.
Step 3: L-Aspartate 4-semialdehyde <=> (2S,4S)-4-Hydroxy-2,3,4,5-tetrahydrodipicolinate. L-Aspartate 4-semialdehyde + Pyruvate <=> (2S,4S)-4-Hydroxy-2,3,4,5-tetrahydrodipicolinate + H2O (R10147, EC 4.3.3.7). Catalysed by 4-hydroxy-tetrahydrodipicolinate synthase: MSWHS_1936.
Step 4: (2S,4S)-4-Hydroxy-2,3,4,5-tetrahydrodipicolinate <=> 2,3,4,5-Tetrahydrodipicolinate. 2,3,4,5-Tetrahydrodipicolinate + NAD+ + H2O <=> (2S,4S)-4-Hydroxy-2,3,4,5-tetrahydrodipicolinate + NADH + H+ (R04198, EC 1.17.1.8). Catalysed by 4-hydroxy-tetrahydrodipicolinate reductase: MSWHS_1935. Alternatively: 2,3,4,5-Tetrahydrodipicolinate + NADP+ + H2O <=> (2S,4S)-4-Hydroxy-2,3,4,5-tetrahydrodipicolinate + NADPH + H+ (R04199, EC 1.17.1.8). Catalysed by 4-hydroxy-tetrahydrodipicolinate reductase: MSWHS_1935.
Step 5: 2,3,4,5-Tetrahydrodipicolinate <=> LL-2,6-Diaminoheptanedioate. LL-2,6-Diaminoheptanedioate + 2-Oxoglutarate <=> 2,3,4,5-Tetrahydrodipicolinate + L-Glutamate + H2O (R07613, EC 2.6.1.83). Catalysed by LL-diaminopimelate aminotransferase: MSWHS_3102.
Step 6: LL-2,6-Diaminoheptanedioate <=> meso-2,6-Diaminoheptanedioate. Reaction R02735. No gene is listed for this step.
Step 7: meso-2,6-Diaminoheptanedioate <=> L-Lysine. meso-2,6-Diaminoheptanedioate <=> L-Lysine + CO2 (R00451, EC 4.1.1.20). Catalysed by diaminopimelate decarboxylase: MSWHS_2394.

Heme biosynthesis, plants and bacteria, glutamate => heme (module M00121, partly present)
Step 1: L-Glutamate <=> L-Glutamyl-tRNA(Glu). tRNA(Glu) + L-Glutamate + ATP <=> L-Glutamyl-tRNA(Glu) + Diphosphate + AMP (R05578, EC 6.1.1.17). Catalysed by glutamyl-tRNA synthetase: MSWHS_2316.
Step 2: L-Glutamyl-tRNA(Glu) <=> (S)-4-Amino-5-oxopentanoate. L-Glutamyl-tRNA(Glu) + NADPH + H+ <=> (S)-4-Amino-5-oxopentanoate + tRNA(Glu) + NADP+ (R04109, EC 1.2.1.70). Catalysed by glutamyl-tRNA reductase: MSWHS_2324.
Step 3: (S)-4-Amino-5-oxopentanoate <=> 5-Aminolevulinate. 5-Aminolevulinate <=> (S)-4-Amino-5-oxopentanoate (R02272, EC 5.4.3.8). Catalysed by glutamate-1-semialdehyde 2,1-aminomutase: MSWHS_2322.
Step 4: 5-Aminolevulinate <=> Porphobilinogen. 2 5-Aminolevulinate <=> Porphobilinogen + 2 H2O (R00036, EC 4.2.1.24). Catalysed by porphobilinogen synthase: MSWHS_2323.
Step 5: Porphobilinogen <=> Hydroxymethylbilane. 4 Porphobilinogen + H2O <=> Hydroxymethylbilane + 4 Ammonia (R00084, EC 2.5.1.61). Catalysed by hydroxymethylbilane synthase: MSWHS_2321.
Step 6: Hydroxymethylbilane <=> Uroporphyrinogen III. Hydroxymethylbilane <=> Uroporphyrinogen III + H2O (R03165, EC 4.2.1.75). Catalysed by uroporphyrinogen-III synthase: MSWHS_2946.
Step 7: Uroporphyrinogen III <=> Coproporphyrinogen III. Uroporphyrinogen III <=> Coproporphyrinogen III + 4 CO2 (R03197, EC 4.1.1.37). Catalysed by uroporphyrinogen decarboxylase: MSWHS_2474.
Step 8: Coproporphyrinogen III <=> Protoporphyrinogen IX. Reaction R03220 or R06895. No gene is listed for this step.
Step 9: Protoporphyrinogen IX => Protoporphyrin. Reaction R03222 or R09489 or R12605. No gene is listed for this step.
Step 10: Protoporphyrin <=> Heme. Reaction R00310. No gene is listed for this step.

Siroheme biosynthesis, glutamyl-tRNA => siroheme (module M00846, partly present)
Step 1: L-Glutamyl-tRNA(Glu) <=> (S)-4-Amino-5-oxopentanoate. Reaction R04109 (MSWHS_2324), as in step 2 of module M00121.
Step 2: (S)-4-Amino-5-oxopentanoate <=> 5-Aminolevulinate. Reaction R02272 (MSWHS_2322), as in step 3 of module M00121.
Step 3: 5-Aminolevulinate <=> Porphobilinogen. Reaction R00036 (MSWHS_2323), as in step 4 of module M00121.
Step 4: Porphobilinogen <=> Hydroxymethylbilane. Reaction R00084 (MSWHS_2321), as in step 5 of module M00121.
Step 5: Hydroxymethylbilane <=> Uroporphyrinogen III. Reaction R03165 (MSWHS_2946), as in step 6 of module M00121.
Step 6: Uroporphyrinogen III <=> Precorrin 2. 2 S-Adenosyl-L-methionine + Uroporphyrinogen III <=> 2 S-Adenosyl-L-homocysteine + Precorrin 2 (R03194, EC 2.1.1.107). Catalysed by uroporphyrin-III C-methyltransferase: MSWHS_2947.
Step 7: Precorrin 2 <=> Sirohydrochlorin. Precorrin 2 + NAD+ <=> Sirohydrochlorin + NADH + H+ (R03947, EC 1.3.1.76). Catalysed by precorrin-2 dehydrogenase: MSWHS_2325.
Step 8: Sirohydrochlorin <=> Siroheme. Reaction R02864. No gene is listed for this step.

Shikimate pathway, phosphoenolpyruvate + erythrose-4P => chorismate (module M00022, partly present)
Step 1: Phosphoenolpyruvate + D-Erythrose 4-phosphate <=> 2-Dehydro-3-deoxy-D-arabino-heptonate 7-phosphate. Reaction R01826. No gene is listed for this step.
Step 2: 2-Dehydro-3-deoxy-D-arabino-heptonate 7-phosphate <=> 3-Dehydroquinate. Reaction R03083. No gene is listed for this step.
Step 3: 3-Dehydroquinate <=> 3-Dehydroshikimate. 3-Dehydroquinate <=> 3-Dehydroshikimate + H2O (R03084, EC 4.2.1.10). Catalysed by 3-dehydroquinate dehydratase I: MSWHS_0054.
Step 4: 3-Dehydroshikimate <=> Shikimate. Shikimate + NADP+ <=> 3-Dehydroshikimate + NADPH + H+ (R02413, EC 1.1.1.25). Catalysed by shikimate dehydrogenase: MSWHS_0053.
Step 5: Shikimate <=> Shikimate 3-phosphate. ATP + Shikimate <=> ADP + Shikimate 3-phosphate (R02412, EC 2.7.1.71). Catalysed by shikimate kinase: MSWHS_2932, MSWHS_3046.
Step 6: Shikimate 3-phosphate <=> 5-O-(1-Carboxyvinyl)-3-phosphoshikimate. Phosphoenolpyruvate + Shikimate 3-phosphate <=> Orthophosphate + 5-O-(1-Carboxyvinyl)-3-phosphoshikimate (R03460, EC 2.5.1.19). Catalysed by 3-phosphoshikimate 1-carboxyvinyltransferase: MSWHS_0094.
Step 7: 5-O-(1-Carboxyvinyl)-3-phosphoshikimate <=> Chorismate. 5-O-(1-Carboxyvinyl)-3-phosphoshikimate <=> Chorismate + Orthophosphate (R01714, EC 4.2.3.5). Catalysed by chorismate synthase: MSWHS_2364.

Riboflavin biosynthesis, plants and bacteria, GTP => riboflavin/FMN/FAD (module M00125, partly present)
Step 1: GTP <=> 2,5-Diamino-6-(5-phospho-D-ribosylamino)pyrimidin-4(3H)-one. GTP + 4 H2O <=> Formate + 2,5-Diamino-6-(5-phospho-D-ribosylamino)pyrimidin-4(3H)-one + 2 Orthophosphate (R00425, EC 3.5.4.25). Catalysed by 3,4-dihydroxy 2-butanone 4-phosphate synthase / GTP cyclohydrolase II: MSWHS_2142.
Step 2: 2,5-Diamino-6-(5-phospho-D-ribosylamino)pyrimidin-4(3H)-one <=> 5-Amino-6-(5'-phosphoribosylamino)uracil. Reaction R03459. No gene is listed for this step.
Step 3: 5-Amino-6-(5'-phosphoribosylamino)uracil <=> 5-Amino-6-(5'-phospho-D-ribitylamino)uracil. Reaction R03458. No gene is listed for this step.
Step 4: 5-Amino-6-(5'-phospho-D-ribitylamino)uracil <=> 5-Amino-6-(1-D-ribitylamino)uracil. Reaction R07280. No gene is listed for this step.
Step 5: New starting compound: D-Ribulose 5-phosphate <=> L-3,4-Dihydroxybutan-2-one 4-phosphate. D-Ribulose 5-phosphate <=> L-3,4-Dihydroxybutan-2-one 4-phosphate + Formate (R07281, EC 4.1.99.12). Catalysed by 3,4-dihydroxy 2-butanone 4-phosphate synthase: MSWHS_2366; 3,4-dihydroxy 2-butanone 4-phosphate synthase / GTP cyclohydrolase II: MSWHS_2142.
Step 6: 5-Amino-6-(1-D-ribitylamino)uracil + L-3,4-Dihydroxybutan-2-one 4-phosphate <=> 6,7-Dimethyl-8-(D-ribityl)lumazine. 5-Amino-6-(1-D-ribitylamino)uracil + L-3,4-Dihydroxybutan-2-one 4-phosphate <=> 6,7-Dimethyl-8-(D-ribityl)lumazine + 2 H2O + Orthophosphate (R04457, EC 2.5.1.78). Catalysed by 6,7-dimethyl-8-ribityllumazine synthase: MSWHS_1253.
Step 7: 6,7-Dimethyl-8-(D-ribityl)lumazine <=> Riboflavin. 2 6,7-Dimethyl-8-(D-ribityl)lumazine <=> Riboflavin + 5-Amino-6-(1-D-ribitylamino)uracil (R00066, EC 2.5.1.9). Catalysed by riboflavin synthase: MSWHS_1252.
Step 8: Riboflavin <=> FMN. Reaction R00549. No gene is listed for this step.
Step 9: FMN <=> FAD. ATP + FMN <=> Diphosphate + FAD (R00161, EC 2.7.7.2). Catalysed by FAD synthetase: MSWHS_1255.

Threonine biosynthesis, aspartate => homoserine => threonine (module M00018, partly present)
Step 1: L-Aspartate <=> 4-Phospho-L-aspartate. Reaction R00480 (MSWHS_3299), as in step 1 of module M00527.
Step 2: 4-Phospho-L-aspartate <=> L-Aspartate 4-semialdehyde. Reaction R02291 (MSWHS_0292), as in step 2 of module M00527.
Step 3: L-Aspartate 4-semialdehyde <=> L-Homoserine. L-Homoserine + NAD+ <=> L-Aspartate 4-semialdehyde + NADH + H+ (R01773, EC 1.1.1.3). Catalysed by homoserine dehydrogenase: MSWHS_1884. Alternatively: L-Homoserine + NADP+ <=> L-Aspartate 4-semialdehyde + NADPH + H+ (R01775, EC 1.1.1.3). Catalysed by homoserine dehydrogenase: MSWHS_1884.
Step 4: L-Homoserine <=> O-Phospho-L-homoserine. Reaction R01771. No gene is listed for this step.
Step 5: O-Phospho-L-homoserine <=> L-Threonine. O-Phospho-L-homoserine + H2O <=> L-Threonine + Orthophosphate (R01466, EC 4.2.3.1). Catalysed by threonine synthase: MSWHS_2928.

Ornithine-ammonia cycle (module M00978, partly present)
Step 1: Ammonia <=> L-Glutamine. ATP + L-Glutamate + Ammonia <=> ADP + Orthophosphate + L-Glutamine (R00253, EC 6.3.1.2). Catalysed by glutamine synthetase: MSWHS_1405, MSWHS_2156.
Step 2: L-Glutamine <=> Carbamoyl phosphate. 2 ATP + L-Glutamine + HCO3- + H2O <=> 2 ADP + Orthophosphate + L-Glutamate + Carbamoyl phosphate (R00575, EC 6.3.5.5). Catalysed by carbamoyl-phosphate synthase large subunit: MSWHS_1574; carbamoyl-phosphate synthase small subunit: MSWHS_1573.
Step 3: Carbamoyl phosphate <=> L-Citrulline. Carbamoyl phosphate + L-Ornithine <=> Orthophosphate + L-Citrulline (R01398, EC 2.1.3.3). Catalysed by ornithine carbamoyltransferase: MSWHS_1098.
Step 4: L-Citrulline <=> N-(L-Arginino)succinate. ATP + L-Citrulline + L-Aspartate <=> AMP + Diphosphate + N-(L-Arginino)succinate (R01954, EC 6.3.4.5). Catalysed by argininosuccinate synthase: MSWHS_1575.
Step 5: N-(L-Arginino)succinate <=> L-Arginine. N-(L-Arginino)succinate <=> Fumarate + L-Arginine (R01086, EC 4.3.2.1). Catalysed by argininosuccinate lyase: MSWHS_2813.
Step 6: L-Arginine <=> CO2 + Ammonia. Reaction R13308. No gene is listed for this step.

Glyoxylate cycle (module M00012, partly present)
Step 1: Acetyl-CoA + Oxaloacetate <=> Citrate. Citrate + CoA <=> Acetyl-CoA + H2O + Oxaloacetate (R00351, EC 2.3.3.1, 2.3.3.3). Catalysed by citrate synthase: MSWHS_0173; citrate (Re)-synthase: MSWHS_2095.
Step 2: Citrate <=> cis-Aconitate. Citrate <=> cis-Aconitate + H2O (R01325, EC 4.2.1.3). Catalysed by aconitate hydratase: MSWHS_0174.
Step 3: cis-Aconitate <=> Isocitrate. Isocitrate <=> cis-Aconitate + H2O (R01900, EC 4.2.1.3). Catalysed by aconitate hydratase: MSWHS_0174.
Step 4: Isocitrate <=> Glyoxylate. Reaction R00479. No gene is listed for this step.
Step 5: Acetyl-CoA + Glyoxylate => (S)-Malate. Reaction R00472 or R00473 then R10612. No gene is listed for this step.
Step 6: (S)-Malate <=> Oxaloacetate. (S)-Malate + NAD+ <=> Oxaloacetate + NADH + H+ (R00342, EC 1.1.1.37). Catalysed by malate dehydrogenase: MSWHS_2448.

Phenylalanine biosynthesis, chorismate => phenylpyruvate => phenylalanine (module M00024, partly present)
Step 1: Chorismate <=> Prephenate (R01715, EC 5.4.99.5). Catalysed by chorismate mutase: MSWHS_2931.
Step 2: Prephenate <=> Phenylpyruvate. Prephenate <=> Phenylpyruvate + H2O + CO2 (R01373, EC 4.2.1.51). Catalysed by prephenate dehydratase: MSWHS_0974.
Step 3: Phenylpyruvate <=> L-Phenylalanine. L-Phenylalanine + 2-Oxoglutarate <=> Phenylpyruvate + L-Glutamate (R00694, EC 2.6.1.1, 2.6.1.9). Catalysed by aspartate aminotransferase: MSWHS_1254, MSWHS_2938; histidinol-phosphate aminotransferase: MSWHS_3313.

dTDP-L-Rha biosynthesis, Glc-1P => dTDP-L-Rha (module M00793, partly present)
Step 1: D-Glucose 1-phosphate <=> dTDP-glucose. dTTP + D-Glucose 1-phosphate <=> Diphosphate + dTDP-glucose (R02328, EC 2.7.7.24). Catalysed by glucose-1-phosphate thymidylyltransferase: MSWHS_1990, MSWHS_2964; UDP-N-acetylglucosamine diphosphorylase / glucose-1-phosphate thymidylyltransferase / UDP-N-acetylgalactosamine diphosphorylase / glucosamine-1-phosphate N-acetyltransferase / galactosamine-1-phosphate N-acetyltransferase: MSWHS_2961.
Step 2: dTDP-glucose <=> dTDP-4-oxo-6-deoxy-D-glucose. dTDP-glucose <=> dTDP-4-oxo-6-deoxy-D-glucose + H2O (R06513, EC 4.2.1.46). Catalysed by dTDP-glucose 4,6-dehydratase: MSWHS_1992.
Step 3: dTDP-4-oxo-6-deoxy-D-glucose <=> dTDP-4-dehydro-beta-L-rhamnose. Reaction R06514. No gene is listed for this step.
Step 4: dTDP-4-dehydro-beta-L-rhamnose <=> dTDP-L-rhamnose. Reaction R02777. No gene is listed for this step.

Further reactions
  D-Ribulose 1,5-bisphosphate <=> 2-Phosphoglycolate + 3-Phospho-D-glycerate. D-Ribulose 1,5-bisphosphate + Oxygen <=> 3-Phospho-D-glycerate + 2-Phosphoglycolate (R03140, EC 4.1.1.39). Catalysed by ribulose-bisphosphate carboxylase large chain: MSWHS_0082.
  2-Phosphoglycolate <=> Glycolate. 2-Phosphoglycolate + H2O <=> Glycolate + Orthophosphate (R01334, EC 3.1.3.18). Catalysed by phosphoglycolate phosphatase: MSWHS_1124, MSWHS_1464; phosphoglycolate phosphatase: MSWHS_0670.
  Glycolate + Oxygen <=> Glyoxylate + Hydrogen peroxide (R00475, EC 1.1.3.15). Catalysed by glycolate dehydrogenase FAD-linked subunit: MSWHS_0026.
  Glycine <=> L-Serine. 5,10-Methylenetetrahydrofolate + Glycine + H2O <=> Tetrahydrofolate + L-Serine (R00945, EC 2.1.2.1). Catalysed by glycine hydroxymethyltransferase: MSWHS_0657.
  4-Hydroxy-3-polyprenylbenzoate <=> 2-Polyprenylphenol. 2-Polyprenylphenol + CO2 <=> 4-Hydroxy-3-polyprenylbenzoate (R04985, EC 4.1.1.98). Catalysed by flavin prenyltransferase: MSWHS_0472.
  D-Fructose 6-phosphate <=> D-Mannose 6-phosphate. D-Mannose 6-phosphate <=> D-Fructose 6-phosphate (R00772, EC 5.3.1.8). Catalysed by mannose-1-phosphate guanylyltransferase / mannose-6-phosphate isomerase: MSWHS_0872.
  D-Mannose 6-phosphate <=> D-Mannose 1-phosphate (R01818, EC 5.4.2.8). Catalysed by phosphomannomutase / phosphoglucomutase: MSWHS_0167.
  D-Mannose 1-phosphate <=> GDP-mannose. GTP + D-Mannose 1-phosphate <=> Diphosphate + GDP-mannose (R00885, EC 2.7.7.13). Catalysed by mannose-1-phosphate guanylyltransferase: MSWHS_0982; mannose-1-phosphate guanylyltransferase / mannose-6-phosphate isomerase: MSWHS_0872.
  Indoleglycerol phosphate <=> Indole. Indoleglycerol phosphate <=> Indole + D-Glyceraldehyde 3-phosphate (R02340, EC 4.2.1.20). Catalysed by tryptophan synthase alpha chain: MSWHS_1875; tryptophan synthase beta chain: MSWHS_1874; tryptophan synthase beta chain: MSWHS_0636.
  L-Methionine <=> S-Adenosyl-L-methionine. Orthophosphate + Diphosphate + S-Adenosyl-L-methionine <=> ATP + L-Methionine + H2O (R00177, EC 2.5.1.6). Catalysed by S-adenosylmethionine synthetase: MSWHS_0151, MSWHS_2691.
  L-Aspartate <=> beta-Alanine. L-Aspartate <=> beta-Alanine + CO2 (R00489, EC 4.1.1.11, 4.1.1.15). Catalysed by glutamate decarboxylase: MSWHS_1219, MSWHS_1505; tyrosine decarboxylase / aspartate 1-decarboxylase: MSWHS_3405.
  L-Arogenate <=> L-Phenylalanine. L-Arogenate <=> L-Phenylalanine + H2O + CO2 (R00691, EC 4.2.1.51). Catalysed by prephenate dehydratase: MSWHS_0974.
